One subsystem of clustergrams (jdtibochab/sensitivityAnalysis), a genome-scale metabolic model of Saccharomyces cerevisiae S288C: 12 reactions and 18 genes.

- D-Glyceraldehyde + H+ + NADPH → Glycerol + NADP+ in the cytosol. Alcohol dehydrogenase  glycerol  NADP (EC 1.1.1.2, 1.1.1.21, 1.1.1.372), encoded by GRE3 [YHR104W] or YPR1 [YDR368W].
- Glycerol + NADP+ → Dihydroxyacetone + H+ + NADPH in the cytosol. Glycerol dehydrogenase  NADP dependent (EC 1.1.1.156), encoded by GCY1 [YOR120W].
- ATP + Dihydroxyacetone → ADP + Dihydroxyacetone phosphate + H+ in the cytosol. Dihydroxyacetone kinase (EC 2.7.1.29), encoded by DAK1 [YML070W] or DAK2 [YFL053W].
- Dihydroxyacetone phosphate + H+ + NADH → Glycerol 3-phosphate + NAD+ in the cytosol. Glycerol 3 phosphate dehydrogenase  NAD (EC 1.1.1.8, 1.1.1.94), encoded by GPD1 [YDL022W].
- Glycerol 3-phosphate + H2O → Glycerol + Phosphate in the cytosol. Glycerol-3-phosphatase (EC 3.1.3.2, 3.1.3.21), encoded by GPP2 [YER062C] or GPP1 [YIL053W].
- ATP + Glycerol → ADP + Glycerol 3-phosphate + H+ in the cytosol. Glycerol kinase (EC 2.7.1.30), encoded by GUT1 [YHL032C].
- Sn-Glycero-3-phosphocholine + H2O → Choline + Glycerol 3-phosphate + H+ in the cytosol. Glycerophosphodiester phosphodiesterase (Glycerophosphocholine) (EC 3.1.4.2, 3.1.4.46), encoded by GDE1 [YPL110C].
- Dihydroxyacetone phosphate + H+ + NADH → Glycerol 3-phosphate + NAD+ in the mitochondrion. Glycerol 3 phosphate dehydrogenase  NAD   mitochondrial (EC 1.1.1.8, 1.1.1.94), encoded by GPD2 [YOL059W].
- FAD + Glycerol 3-phosphate → Dihydroxyacetone phosphate + FADH2 in the mitochondrion. Glycerol 3 phosphate dehydrogenase  FAD   mitochondrial (EC 1.1.5.3, 1.1.99.5), encoded by GUT2 [YIL155C].
- 1 2 Diacylglycerol yeast specific + Phosphatidylcholine yeast specific → 1 Acyl sn glycerol 3 phosphocholine yeast specific + Triglyceride yeast specific in the cytosol. Phosphatidylcholine diacylglycerol acyltransferase, encoded by LRO1 [YNR008W].
- H2O + 0.01 Triglyceride yeast specific → 0.02 Decanoate (n-C10:0) + 0.06 Dodecanoate (n-C12:0) + H+ + 0.27 Hexadecanoate (n-C16:0) + 0.17 Hexadecenoate (n-C16:1) + 0.05 Octadecanoate (n-C18:0) + 0.24 Octadecenoate (n-C18:1) + 0.1 Tetradecanoate (n-C14:0) + 0.01 1 2 Diacylglycerol yeast specific + 0.09 Octadecadienoate n C182 in the cytosol. Triacylglycerol lipase  yeast specific, encoded by TGL2 [YDR058C] or TGL3 [YMR313C].
- 0.02 Decanoyl-CoA (n-C10:0CoA) + 0.06 Dodecanoyl-CoA (n-C12:0CoA) + 0.17 Hexadecenoyl-CoA (n-C16:1CoA) + 0.24 Octadecenoyl-CoA (n-C18:1CoA) + 0.27 Palmitoyl-CoA (n-C16:0CoA) + 0.05 Stearoyl-CoA (n-C18:0CoA) + 0.1 Tetradecanoyl-CoA (n-C14:0CoA) + 0.01 1 2 Diacylglycerol yeast specific + 0.09 Octadecynoyl CoA n C182CoA → CoA + 0.01 Triglyceride yeast specific in the cytosol. Triglycerol synthesis, encoded by DGA1 [YOR245C] or ARE1 [YCR048W] or ARE2 [YNR019W].

Genes: GRE3, YPR1, DAK1, DAK2, GPD1, GPD2, GUT2, GPP2, GPP1, GCY1, GUT1, GDE1, LRO1, TGL2, TGL3, DGA1, ARE1, ARE2

Subsystem: Glycerolipid Metabolism